Citrate cycle (TCA cycle) in Pantoea sp. PSNIH2
Subsystem of KBase model GCF_000784965.1, a genome-scale metabolic model of Pantoea sp. PSNIH2. It holds 11 reactions and 10 genes.
The model file names no subsystems; reactions are grouped by the subsystem or pathway that their identifiers have in BiGG, VMH, KEGG or MetaCyc, so a group may be only a fragment of its pathway.

1. (S)-malate:NAD+ oxidoreductase, EC 1.1.1.299, 1.1.1.37
   NAD + L-Malate <=> NADH + Oxaloacetate + H+  (cytosol)
   Genes: PSNIH2_RS16080

2. acetyl-CoA:oxaloacetate C-acetyltransferase (thioester-hydrolysing), EC 2.3.3.1, 2.3.3.16, 2.3.3.3
   H2O + Acetyl-CoA + Oxaloacetate => CoA + H+ + Citrate  (cytosol)
   Genes: PSNIH2_RS12030

3. citrate hydro-lyase (cis-aconitate-forming), EC 4.2.1.3, 4.2.1.4
   Citrate <=> H2O + cis-Aconitate  (cytosol)
   Genes: PSNIH2_RS14285 or PSNIH2_RS07585

4. isocitrate hydro-lyase (cis-aconitate-forming), EC 4.2.1.3
   Isocitrate <=> H2O + cis-Aconitate  (cytosol)
   Genes: PSNIH2_RS14285 or PSNIH2_RS07585

5. Succinate:CoA ligase (ADP-forming), EC 6.2.1.5
   ATP + CoA + Succinate <=> ADP + Phosphate + Succinyl-CoA  (cytosol)
   Genes: PSNIH2_RS11990 and PSNIH2_RS11995

6. succinyl-CoA:enzyme N6-(dihydrolipoyl)lysine S-succinyltransferase, EC 2.3.1.61
   Succinyl-CoA + Dihydrolipoamide <=> CoA + S-Succinyldihydrolipoamide  (cytosol)
   Genes: PSNIH2_RS12000

7. 3-Carboxy-1-hydroxypropyl-ThPP:lipoamde, EC 1.2.4.2
   Lipoamide + 3-Carboxy-1-hydroxypropyl-ThPP <=> TPP + S-Succinyldihydrolipoamide  (cytosol)
   Genes: PSNIH2_RS12005

8. 2-Oxoglutarate:Thiamin diphosphate 2-oxidoreductase(decarboxylating, EC 1.2.4.2
   2-Oxoglutarate + TPP + H+ => CO2 + 3-Carboxy-1-hydroxypropyl-ThPP  (cytosol)
   Genes: PSNIH2_RS12005

9. (S)-malate hydro-lyase (fumarate-forming), EC 4.2.1.2
   L-Malate <=> H2O + Fumarate  (cytosol)
   Genes: PSNIH2_RS08475

10. Isocitrate:NADP+ oxidoreductase (decarboxylating), EC 1.1.1.42
   NADP + Isocitrate <=> NADPH + H+ + Oxalosuccinate  (cytosol)
   Genes: PSNIH2_RS10055

11. oxalosuccinate carboxy-lyase (2-oxoglutarate-forming), EC 1.1.1.42, 4.1.1.-
   H+ + Oxalosuccinate => CO2 + 2-Oxoglutarate  (cytosol)
   Genes: PSNIH2_RS10055

Genes: PSNIH2_RS10055, PSNIH2_RS12005, PSNIH2_RS12000, PSNIH2_RS16080, PSNIH2_RS11990, PSNIH2_RS11995, PSNIH2_RS08475, PSNIH2_RS14285, PSNIH2_RS07585, PSNIH2_RS12030